A KEGG organism pathway
Organism: Bdellovibrio bacteriovorus HD100 (Prokaryotes > Bacteria > Bdellovibrionota > Bdellovibrio) (part 1 of 5)
Projected from a reference pathway through KEGG orthologs, so not all of it need apply to this organism.

Reaction sequence 1 (genes listed for only part of it):
Step 1: Palmitoyl-CoA <=> trans-Hexadec-2-enoyl-CoA. Palmitoyl-CoA + FAD <=> trans-Hexadec-2-enoyl-CoA + FADH2 (R01279, EC 1.3.99.-). Catalysed by acyl-CoA dehydrogenase: Bd2174.
Step 2: trans-Hexadec-2-enoyl-CoA <=> (S)-3-Hydroxyhexadecanoyl-CoA. (S)-3-Hydroxyhexadecanoyl-CoA <=> trans-Hexadec-2-enoyl-CoA + H2O (R04738, EC 4.2.1.17). Catalysed by 3-hydroxyacyl-CoA dehydrogenase / enoyl-CoA hydratase / 3-hydroxybutyryl-CoA epimerase: Bd1836.
Step 3: (S)-3-Hydroxyhexadecanoyl-CoA <=> 3-Oxopalmitoyl-CoA. (S)-3-Hydroxyhexadecanoyl-CoA + NAD+ <=> 3-Oxopalmitoyl-CoA + NADH + H+ (R04737, EC 1.1.1.35). Catalysed by 3-hydroxyacyl-CoA dehydrogenase / enoyl-CoA hydratase / 3-hydroxybutyryl-CoA epimerase: Bd1836.
Step 4: 3-Oxopalmitoyl-CoA <=> Tetradecanoyl-CoA + Acetyl-CoA. Tetradecanoyl-CoA + Acetyl-CoA <=> CoA + 3-Oxopalmitoyl-CoA (R03991, EC 2.3.1.16). Catalysed by acetyl-CoA acyltransferase: Bd1835.
Step 5: Tetradecanoyl-CoA <=> trans-Tetradec-2-enoyl-CoA. Tetradecanoyl-CoA + FAD <=> trans-Tetradec-2-enoyl-CoA + FADH2 (R03990, EC 1.3.99.-). Catalysed by acyl-CoA dehydrogenase: Bd2174.
Step 6: trans-Tetradec-2-enoyl-CoA <=> (S)-3-Hydroxytetradecanoyl-CoA. (S)-3-Hydroxytetradecanoyl-CoA <=> trans-Tetradec-2-enoyl-CoA + H2O (R04740, EC 4.2.1.17). Catalysed by 3-hydroxyacyl-CoA dehydrogenase / enoyl-CoA hydratase / 3-hydroxybutyryl-CoA epimerase: Bd1836.
Step 7: (S)-3-Hydroxytetradecanoyl-CoA <=> 3-Oxotetradecanoyl-CoA. (S)-3-Hydroxytetradecanoyl-CoA + NAD+ <=> 3-Oxotetradecanoyl-CoA + NADH (R04739, EC 1.1.1.35). Catalysed by 3-hydroxyacyl-CoA dehydrogenase / enoyl-CoA hydratase / 3-hydroxybutyryl-CoA epimerase: Bd1836.
Step 8: 3-Oxotetradecanoyl-CoA <=> Lauroyl-CoA + Acetyl-CoA. Lauroyl-CoA + Acetyl-CoA <=> CoA + 3-Oxotetradecanoyl-CoA (R03858, EC 2.3.1.16). Catalysed by acetyl-CoA acyltransferase: Bd1835.
Step 9: Lauroyl-CoA <=> 2-trans-Dodecenoyl-CoA. Lauroyl-CoA + FAD <=> 2-trans-Dodecenoyl-CoA + FADH2 (R03857, EC 1.3.99.-). Catalysed by acyl-CoA dehydrogenase: Bd2174.
Step 10: 2-trans-Dodecenoyl-CoA <=> (S)-3-Hydroxydodecanoyl-CoA. (S)-3-Hydroxydodecanoyl-CoA <=> 2-trans-Dodecenoyl-CoA + H2O (R04170, EC 4.2.1.17). Catalysed by 3-hydroxyacyl-CoA dehydrogenase / enoyl-CoA hydratase / 3-hydroxybutyryl-CoA epimerase: Bd1836.
Step 11: (S)-3-Hydroxydodecanoyl-CoA <=> 3-Oxododecanoyl-CoA. (S)-3-Hydroxydodecanoyl-CoA + NAD+ <=> 3-Oxododecanoyl-CoA + NADH + H+ (R04741, EC 1.1.1.35). Catalysed by 3-hydroxyacyl-CoA dehydrogenase / enoyl-CoA hydratase / 3-hydroxybutyryl-CoA epimerase: Bd1836.
Step 12: 3-Oxododecanoyl-CoA <=> Decanoyl-CoA + Acetyl-CoA. Decanoyl-CoA + Acetyl-CoA <=> CoA + 3-Oxododecanoyl-CoA (R04742, EC 2.3.1.16). Catalysed by acetyl-CoA acyltransferase: Bd1835.
Step 13: Decanoyl-CoA <=> trans-Dec-2-enoyl-CoA. Decanoyl-CoA + FAD <=> trans-Dec-2-enoyl-CoA + FADH2 (R04754, EC 1.3.99.-). Catalysed by acyl-CoA dehydrogenase: Bd2174.
Step 14: trans-Dec-2-enoyl-CoA <=> (S)-Hydroxydecanoyl-CoA. (S)-Hydroxydecanoyl-CoA <=> trans-Dec-2-enoyl-CoA + H2O (R04744, EC 4.2.1.17). Catalysed by 3-hydroxyacyl-CoA dehydrogenase / enoyl-CoA hydratase / 3-hydroxybutyryl-CoA epimerase: Bd1836.
Step 15: (S)-Hydroxydecanoyl-CoA <=> 3-Oxodecanoyl-CoA. Reaction R04743. No gene is listed for this step.
Step 16: 3-Oxodecanoyl-CoA <=> Octanoyl-CoA + Acetyl-CoA. Octanoyl-CoA + Acetyl-CoA <=> CoA + 3-Oxodecanoyl-CoA (R03778, EC 2.3.1.16). Catalysed by acetyl-CoA acyltransferase: Bd1835.
Step 17: Octanoyl-CoA <=> trans-Oct-2-enoyl-CoA. Octanoyl-CoA + FAD <=> trans-Oct-2-enoyl-CoA + FADH2 (R03777, EC 1.3.99.-). Catalysed by acyl-CoA dehydrogenase: Bd2174.
Step 18: trans-Oct-2-enoyl-CoA <=> (S)-3-Hydroxyoctanoyl-CoA. (S)-3-Hydroxyoctanoyl-CoA <=> trans-Oct-2-enoyl-CoA + H2O (R04746, EC 4.2.1.17). Catalysed by 3-hydroxyacyl-CoA dehydrogenase / enoyl-CoA hydratase / 3-hydroxybutyryl-CoA epimerase: Bd1836.
Step 19: (S)-3-Hydroxyoctanoyl-CoA <=> 3-Oxooctanoyl-CoA. (S)-3-Hydroxyoctanoyl-CoA + NAD+ <=> 3-Oxooctanoyl-CoA + NADH + H+ (R04745, EC 1.1.1.35). Catalysed by 3-hydroxyacyl-CoA dehydrogenase / enoyl-CoA hydratase / 3-hydroxybutyryl-CoA epimerase: Bd1836.
Step 20: 3-Oxooctanoyl-CoA <=> Hexanoyl-CoA + Acetyl-CoA. Hexanoyl-CoA + Acetyl-CoA <=> CoA + 3-Oxooctanoyl-CoA (R04747, EC 2.3.1.16). Catalysed by acetyl-CoA acyltransferase: Bd1835.
Step 21: Hexanoyl-CoA <=> trans-Hex-2-enoyl-CoA. Hexanoyl-CoA + FAD <=> trans-Hex-2-enoyl-CoA + FADH2 (R04751, EC 1.3.99.-). Catalysed by acyl-CoA dehydrogenase: Bd2174.
Step 22: trans-Hex-2-enoyl-CoA <=> (S)-Hydroxyhexanoyl-CoA. (S)-Hydroxyhexanoyl-CoA <=> trans-Hex-2-enoyl-CoA + H2O (R04749, EC 4.2.1.17). Catalysed by 3-hydroxyacyl-CoA dehydrogenase / enoyl-CoA hydratase / 3-hydroxybutyryl-CoA epimerase: Bd1836.
Step 23: (S)-Hydroxyhexanoyl-CoA <=> 3-Oxohexanoyl-CoA. (S)-Hydroxyhexanoyl-CoA + NAD+ <=> 3-Oxohexanoyl-CoA + NADH + H+ (R04748, EC 1.1.1.35). Catalysed by 3-hydroxyacyl-CoA dehydrogenase / enoyl-CoA hydratase / 3-hydroxybutyryl-CoA epimerase: Bd1836.
Step 24: 3-Oxohexanoyl-CoA <=> Butanoyl-CoA + Acetyl-CoA. Acetyl-CoA + Butanoyl-CoA <=> CoA + 3-Oxohexanoyl-CoA (R01177, EC 2.3.1.16, 2.3.1.9). Catalysed by acetyl-CoA C-acetyltransferase: Bd2070, Bd2095; acetyl-CoA acyltransferase: Bd1835.
Step 25: Butanoyl-CoA <=> Crotonoyl-CoA. Butanoyl-CoA + FAD <=> FADH2 + Crotonoyl-CoA (R01175, EC 1.3.99.-). Catalysed by acyl-CoA dehydrogenase: Bd2174.
Step 26: Crotonoyl-CoA <=> (S)-3-Hydroxybutanoyl-CoA. (S)-3-Hydroxybutanoyl-CoA <=> Crotonoyl-CoA + H2O (R03026, EC 4.2.1.150, 4.2.1.17). Catalysed by short-chain-enoyl-CoA hydratase: unnamed protein product (Bd1852); 3-hydroxyacyl-CoA dehydrogenase / enoyl-CoA hydratase / 3-hydroxybutyryl-CoA epimerase: Bd1836.
Step 27: (S)-3-Hydroxybutanoyl-CoA <=> Acetoacetyl-CoA. (S)-3-Hydroxybutanoyl-CoA + NAD+ <=> Acetoacetyl-CoA + NADH + H+ (R01975, EC 1.1.1.35). Catalysed by 3-hydroxyacyl-CoA dehydrogenase / enoyl-CoA hydratase / 3-hydroxybutyryl-CoA epimerase: Bd1836.
Step 28: Acetoacetyl-CoA <=> Acetyl-CoA. 2 Acetyl-CoA <=> CoA + Acetoacetyl-CoA (R00238, EC 2.3.1.16, 2.3.1.9). Catalysed by acetyl-CoA C-acetyltransferase: Bd2070, Bd2095; acetyl-CoA acyltransferase: Bd1835.

Reaction sequence 2:
Step 1: Acetyl-CoA + Oxaloacetate <=> Citrate. Citrate + CoA <=> Acetyl-CoA + H2O + Oxaloacetate (R00351, EC 2.3.3.1, 2.3.3.5). Catalysed by citrate synthase: citZ (Bd0562); 2-methylcitrate synthase: cit (Bd2511).
Step 2: Citrate <=> Isocitrate. Citrate <=> cis-Aconitate + H2O (R01325, EC 4.2.1.3). Catalysed by aconitate hydratase: leuC (Bd2784), acnA (Bd3178). Then: Isocitrate <=> cis-Aconitate + H2O (R01900, EC 4.2.1.3). Catalysed by aconitate hydratase: leuC, acnA. Alternatively: Citrate <=> Isocitrate (R01324, EC 4.2.1.3). Catalysed by aconitate hydratase: leuC, acnA.
Step 3: Isocitrate <=> 2-Oxoglutarate. Isocitrate + NADP+ <=> Oxalosuccinate + NADPH + H+ (R01899, EC 1.1.1.42). Catalysed by isocitrate dehydrogenase: icdA (Bd3723). Then: Oxalosuccinate <=> 2-Oxoglutarate + CO2 (R00268, EC 1.1.1.42). Catalysed by isocitrate dehydrogenase: icdA. Alternatively: Isocitrate + NADP+ <=> 2-Oxoglutarate + CO2 + NADPH + H+ (R00267, EC 1.1.1.42). Catalysed by isocitrate dehydrogenase: icdA. Alternatively: Isocitrate + NAD+ <=> 2-Oxoglutarate + CO2 + NADH + H+ (R00709, EC 1.1.1.41). Catalysed by isocitrate dehydrogenase (NAD+): leuB (Bd1264).
Step 4: 2-Oxoglutarate + Enzyme N6-(lipoyl)lysine => [Dihydrolipoyllysine-residue succinyltransferase] S-succinyldihydrolipoyllysine. 2-Oxoglutarate + Thiamin diphosphate <=> 3-Carboxy-1-hydroxypropyl-ThPP + CO2 (R00621, EC 1.2.4.2). Catalysed by 2-oxoglutarate dehydrogenase E1 component: sucA (Bd2728). Then: 3-Carboxy-1-hydroxypropyl-ThPP + Enzyme N6-(lipoyl)lysine <=> [Dihydrolipoyllysine-residue succinyltransferase] S-succinyldihydrolipoyllysine + Thiamin diphosphate (R03316, EC 1.2.4.2). Catalysed by 2-oxoglutarate dehydrogenase E1 component: sucA. Alternatively: 2-Oxoglutarate + Enzyme N6-(lipoyl)lysine <=> [Dihydrolipoyllysine-residue succinyltransferase] S-succinyldihydrolipoyllysine + CO2 (R01700, EC 1.2.4.2). Catalysed by 2-oxoglutarate dehydrogenase E1 component: sucA.
Step 5: [Dihydrolipoyllysine-residue succinyltransferase] S-succinyldihydrolipoyllysine => Succinyl-CoA + Enzyme N6-(dihydrolipoyl)lysine. Succinyl-CoA + Enzyme N6-(dihydrolipoyl)lysine <=> CoA + [Dihydrolipoyllysine-residue succinyltransferase] S-succinyldihydrolipoyllysine (R02570, EC 2.3.1.61). Catalysed by 2-oxoglutarate dehydrogenase E2 component (dihydrolipoamide succinyltransferase): sucB (Bd2729).
Step 6: Enzyme N6-(dihydrolipoyl)lysine <=> Enzyme N6-(lipoyl)lysine. Enzyme N6-(dihydrolipoyl)lysine + NAD+ <=> Enzyme N6-(lipoyl)lysine + NADH + H+ (R07618, EC 1.8.1.4). Catalysed by dihydrolipoyl dehydrogenase: pdhD (Bd0778), lpdA (Bd2731).
Step 7: Succinyl-CoA <=> Succinate. ATP + Succinate + CoA <=> ADP + Orthophosphate + Succinyl-CoA (R00405, EC 6.2.1.5). Catalysed by succinyl-CoA synthetase alpha subunit: sucD (Bd3811); succinyl-CoA synthetase beta subunit: sucC (Bd3810). Alternatively: Succinyl-CoA + Acetate <=> Acetyl-CoA + Succinate (R10343, EC 2.8.3.18). Catalysed by succinyl-CoA:acetate CoA-transferase: Bd1620.
Step 8: Succinate <=> Fumarate. Quinone + Succinate <=> Hydroquinone + Fumarate (R02164, EC 1.3.5.1). Catalysed by succinate dehydrogenase flavoprotein subunit: sdhA (Bd0025); succinate dehydrogenase iron-sulfur subunit: sdhB (Bd0026); succinate dehydrogenase cytochrome b subunit: sdhC (Bd0024).
Step 9: Fumarate <=> (S)-Malate. (S)-Malate <=> Fumarate + H2O (R01082, EC 4.2.1.2). Catalysed by fumarate hydratase, class I: fumB (Bd2151); fumarate hydratase, class II: Bd1318.
Step 10: (S)-Malate <=> Oxaloacetate. (S)-Malate + NAD+ <=> Oxaloacetate + NADH + H+ (R00342, EC 1.1.1.37). Catalysed by malate dehydrogenase: mdh (Bd0928).

Reaction sequence 3:
Step 1: alpha-D-Glucose <=> alpha-D-Glucose 6-phosphate. ATP + alpha-D-Glucose <=> ADP + alpha-D-Glucose 6-phosphate (R01786, EC 2.7.1.2). Catalysed by glucokinase: glk (Bd1223).
Step 2: alpha-D-Glucose 6-phosphate <=> D-Fructose 6-phosphate (R13199, EC 5.3.1.9). Catalysed by glucose-6-phosphate isomerase: pgi (Bd0741).
Step 3: D-Fructose 6-phosphate <=> D-Fructose 1,6-bisphosphate. ATP + D-Fructose 6-phosphate <=> ADP + D-Fructose 1,6-bisphosphate (R00756, EC 2.7.1.11). Catalysed by 6-phosphofructokinase 1: unnamed protein product (Bd3384).
Step 4: D-Fructose 1,6-bisphosphate <=> Glycerone phosphate + D-Glyceraldehyde 3-phosphate (R01068, EC 4.1.2.13). Catalysed by fructose-bisphosphate aldolase, class I: fba (Bd2339).
Step 5: Glycerone phosphate <=> D-Glyceraldehyde 3-phosphate. D-Glyceraldehyde 3-phosphate <=> Glycerone phosphate (R01015, EC 5.3.1.1). Catalysed by triosephosphate isomerase (TIM): tpiA (Bd1051).
Step 6: D-Glyceraldehyde 3-phosphate <=> 3-Phospho-D-glyceroyl phosphate. D-Glyceraldehyde 3-phosphate + Orthophosphate + NAD+ <=> 3-Phospho-D-glyceroyl phosphate + NADH + H+ (R01061, EC 1.2.1.12). Catalysed by glyceraldehyde 3-phosphate dehydrogenase (phosphorylating): gapdh (Bd1049).
Step 7: 3-Phospho-D-glyceroyl phosphate <=> 3-Phospho-D-glycerate. ATP + 3-Phospho-D-glycerate <=> ADP + 3-Phospho-D-glyceroyl phosphate (R01512, EC 2.7.2.3). Catalysed by phosphoglycerate kinase: pgk (Bd1050).
Step 8: 3-Phospho-D-glycerate <=> 2-Phospho-D-glycerate. 2-Phospho-D-glycerate <=> 3-Phospho-D-glycerate (R01518, EC 5.4.2.11). Catalysed by 2,3-bisphosphoglycerate-dependent phosphoglycerate mutase: gpmA (Bd2727).
Step 9: 2-Phospho-D-glycerate <=> Phosphoenolpyruvate. 2-Phospho-D-glycerate <=> Phosphoenolpyruvate + H2O (R00658, EC 4.2.1.11). Catalysed by enolase 1/2/3: eno (Bd0796).
Step 10: Phosphoenolpyruvate <=> Pyruvate. ATP + Pyruvate <=> ADP + Phosphoenolpyruvate (R00200, EC 2.7.1.40). Catalysed by pyruvate kinase: pykA (Bd2099).

Reaction sequence 4:
Step 1: ADP <=> dADP. dADP + Thioredoxin disulfide + H2O <=> Thioredoxin + ADP (R02017, EC 1.17.4.1). Catalysed by ribonucleoside-diphosphate reductase alpha chain: nrdE (Bd1196), nrdA (Bd1984); ribonucleoside-diphosphate reductase beta chain: nrdB (Bd1983).
Step 2: dADP <=> dATP. ATP + dADP <=> ADP + dATP (R01137, EC 2.7.4.6). Catalysed by nucleoside-diphosphate kinase: ndk (Bd3827).
Step 3: New starting compound: GDP <=> dGDP. dGDP + Thioredoxin disulfide + H2O <=> GDP + Thioredoxin (R02019, EC 1.17.4.1). Catalysed by ribonucleoside-diphosphate reductase alpha chain: nrdE, nrdA; ribonucleoside-diphosphate reductase beta chain: nrdB.
Step 4: dGDP <=> dGTP. ATP + dGDP <=> ADP + dGTP (R01857, EC 2.7.4.6). Catalysed by nucleoside-diphosphate kinase: ndk.
Step 5: New starting compound: CDP <=> dCDP. dCDP + Thioredoxin disulfide + H2O <=> Thioredoxin + CDP (R02024, EC 1.17.4.1). Catalysed by ribonucleoside-diphosphate reductase alpha chain: nrdE, nrdA; ribonucleoside-diphosphate reductase beta chain: nrdB.
Step 6: dCDP <=> dCTP. ATP + dCDP <=> ADP + dCTP (R02326, EC 2.7.4.6). Catalysed by nucleoside-diphosphate kinase: ndk.
Step 7: New starting compound: UDP <=> dUDP. dUDP + Thioredoxin disulfide + H2O <=> Thioredoxin + UDP (R02018, EC 1.17.4.1). Catalysed by ribonucleoside-diphosphate reductase alpha chain: nrdE, nrdA; ribonucleoside-diphosphate reductase beta chain: nrdB.
Step 8: dUDP <=> dUTP. ATP + dUDP <=> ADP + dUTP (R02331, EC 2.7.4.6). Catalysed by nucleoside-diphosphate kinase: ndk.

Reaction sequence 5:
Step 1: GTP <=> Formamidopyrimidine nucleoside triphosphate. GTP + H2O <=> Formamidopyrimidine nucleoside triphosphate (R00428, EC 3.5.4.16). Catalysed by GTP cyclohydrolase IA: folE (Bd2522); GTP cyclohydrolase IB: Bd2446.
Step 2: Formamidopyrimidine nucleoside triphosphate <=> 2,5-Diaminopyrimidine nucleoside triphosphate. Formamidopyrimidine nucleoside triphosphate + H2O <=> 2,5-Diaminopyrimidine nucleoside triphosphate + Formate (R05046, EC 3.5.4.16). Catalysed by GTP cyclohydrolase IA: folE; GTP cyclohydrolase IB: Bd2446.
Step 3: 2,5-Diaminopyrimidine nucleoside triphosphate <=> 2,5-Diamino-6-(5'-triphosphoryl-3',4'-trihydroxy-2'-oxopentyl)-amino-4-oxopyrimidine (R05048, EC 3.5.4.16). Catalysed by GTP cyclohydrolase IA: folE; GTP cyclohydrolase IB: Bd2446.
Step 4: 2,5-Diamino-6-(5'-triphosphoryl-3',4'-trihydroxy-2'-oxopentyl)-amino-4-oxopyrimidine <=> 7,8-Dihydroneopterin 3'-triphosphate. 7,8-Dihydroneopterin 3'-triphosphate + H2O <=> 2,5-Diamino-6-(5'-triphosphoryl-3',4'-trihydroxy-2'-oxopentyl)-amino-4-oxopyrimidine (R04639, EC 3.5.4.16). Catalysed by GTP cyclohydrolase IA: folE; GTP cyclohydrolase IB: Bd2446.
Step 5: 7,8-Dihydroneopterin 3'-triphosphate <=> 6-Carboxy-5,6,7,8-tetrahydropterin. 7,8-Dihydroneopterin 3'-triphosphate + H2O <=> 6-Carboxy-5,6,7,8-tetrahydropterin + Acetaldehyde + Triphosphate (R09959, EC 4.1.2.50). Catalysed by 6-pyruvoyltetrahydropterin/6-carboxytetrahydropterin synthase: ygcM (Bd1863), Bd1864, Pts (Bd1968).
Step 6: 6-Carboxy-5,6,7,8-tetrahydropterin <=> 7-Carboxy-7-carbaguanine. 6-Carboxy-5,6,7,8-tetrahydropterin <=> 7-Carboxy-7-carbaguanine + Ammonia (R10002, EC 4.3.99.3). Catalysed by 7-carboxy-7-deazaguanine synthase: Bd0040.
Step 7: 7-Carboxy-7-carbaguanine <=> 7-Cyano-7-carbaguanine. 2 ATP + Ammonia + 7-Carboxy-7-carbaguanine <=> 2 AMP + 2 Diphosphate + 7-Cyano-7-carbaguanine (R09978, EC 6.3.4.20). Catalysed by 7-cyano-7-deazaguanine synthase: exsB (Bd2231).
Step 8: 7-Cyano-7-carbaguanine <=> 7-Aminomethyl-7-carbaguanine. 7-Aminomethyl-7-carbaguanine + 2 NADP+ <=> 7-Cyano-7-carbaguanine + 2 NADPH + 2 H+ (R07605, EC 1.7.1.13). Catalysed by 7-cyano-7-deazaguanine reductase: Bd0087.

Reaction sequence 6:
Step 1: D-Fructose 6-phosphate <=> D-Glucosamine 6-phosphate. L-Glutamine + D-Fructose 6-phosphate <=> L-Glutamate + D-Glucosamine 6-phosphate (R00768, EC 2.6.1.16). Catalysed by glutamine---fructose-6-phosphate transaminase (isomerizing): glmS (Bd3424).
Step 2: D-Glucosamine 6-phosphate <=> alpha-D-Glucosamine 1-phosphate. alpha-D-Glucosamine 1-phosphate <=> D-Glucosamine 6-phosphate (R02060, EC 5.4.2.10). Catalysed by phosphoglucosamine mutase: glmM (Bd1931).
Step 3: alpha-D-Glucosamine 1-phosphate <=> N-Acetyl-alpha-D-glucosamine 1-phosphate. Acetyl-CoA + alpha-D-Glucosamine 1-phosphate <=> CoA + N-Acetyl-alpha-D-glucosamine 1-phosphate (R05332, EC 2.3.1.157). Catalysed by bifunctional UDP-N-acetylglucosamine pyrophosphorylase / glucosamine-1-phosphate N-acetyltransferase: glmU (Bd3425).
Step 4: N-Acetyl-alpha-D-glucosamine 1-phosphate <=> UDP-N-acetyl-alpha-D-glucosamine. UTP + N-Acetyl-alpha-D-glucosamine 1-phosphate <=> Diphosphate + UDP-N-acetyl-alpha-D-glucosamine (R00416, EC 2.7.7.23). Catalysed by bifunctional UDP-N-acetylglucosamine pyrophosphorylase / glucosamine-1-phosphate N-acetyltransferase: glmU.
Step 5: UDP-N-acetyl-alpha-D-glucosamine <=> UDP-N-acetyl-3-(1-carboxyvinyl)-D-glucosamine. Phosphoenolpyruvate + UDP-N-acetyl-alpha-D-glucosamine <=> UDP-N-acetyl-3-(1-carboxyvinyl)-D-glucosamine + Orthophosphate (R00660, EC 2.5.1.7). Catalysed by UDP-N-acetylglucosamine 1-carboxyvinyltransferase: murA (Bd0071).
Step 6: UDP-N-acetyl-3-(1-carboxyvinyl)-D-glucosamine <=> UDP-N-acetylmuramate. UDP-N-acetylmuramate + NAD+ <=> UDP-N-acetyl-3-(1-carboxyvinyl)-D-glucosamine + NADH + H+ (R03191, EC 1.3.1.98). Catalysed by UDP-N-acetylmuramate dehydrogenase: murB (Bd3233). Alternatively: UDP-N-acetylmuramate + NADP+ <=> UDP-N-acetyl-3-(1-carboxyvinyl)-D-glucosamine + NADPH + H+ (R03192, EC 1.3.1.98). Catalysed by UDP-N-acetylmuramate dehydrogenase: murB.

Reaction sequence 7 (genes listed for only part of it):
Step 1: Oxaloacetate + Propanoyl-CoA <=> 2-Methylcitrate. 2-Methylcitrate + CoA <=> Propanoyl-CoA + Oxaloacetate + H2O (R00931, EC 2.3.3.5). Catalysed by 2-methylcitrate synthase: cit.
Step 2: 2-Methylcitrate <=> 2-Methyl-trans-aconitate. Reaction R11263. No gene is listed for this step.
Step 3: 2-Methyl-trans-aconitate <=> (Z)-But-2-ene-1,2,3-tricarboxylate. Reaction R11264. No gene is listed for this step.
* Alternative to steps 2-3: 2-Methylcitrate <=> (Z)-But-2-ene-1,2,3-tricarboxylate. 2-Methylcitrate <=> (Z)-But-2-ene-1,2,3-tricarboxylate + H2O (R04424, EC 4.2.1.79). Catalysed by 2-methylcitrate dehydratase: Bd2500.
Step 4: (Z)-But-2-ene-1,2,3-tricarboxylate <=> (2S,3R)-3-Hydroxybutane-1,2,3-tricarboxylate. (2S,3R)-3-Hydroxybutane-1,2,3-tricarboxylate <=> (Z)-But-2-ene-1,2,3-tricarboxylate + H2O (R04425, EC 4.2.1.99). Catalysed by aconitate hydratase A / 2-methylisocitrate dehydratase: leuC, acnA.
Step 5: (2S,3R)-3-Hydroxybutane-1,2,3-tricarboxylate <=> Succinate. (2S,3R)-3-Hydroxybutane-1,2,3-tricarboxylate <=> Pyruvate + Succinate (R00409, EC 4.1.3.30). Catalysed by methylisocitrate lyase: Bd2502.
Step 6: Succinate <=> Fumarate. Reaction R02164 (sdhA, sdhB, sdhC), as in step 8 of reaction sequence 2.
Step 7: Fumarate <=> (S)-Malate. Reaction R01082 (fumB, Bd1318), as in step 9 of reaction sequence 2.
Step 8: (S)-Malate <=> Oxaloacetate. Reaction R00342 (mdh), as in step 10 of reaction sequence 2.

Reaction sequence 8 (genes listed for only part of it):
Step 1: Geranylgeranyl diphosphate <=> Prephytoene diphosphate. 2 Geranylgeranyl diphosphate <=> Diphosphate + Prephytoene diphosphate (R02065, EC 2.5.1.32). Catalysed by 15-cis-phytoene synthase: pys (Bd1725).
Step 2: Prephytoene diphosphate <=> 15-cis-Phytoene. Prephytoene diphosphate <=> Diphosphate + 15-cis-Phytoene (R04218, EC 2.5.1.32). Catalysed by 15-cis-phytoene synthase: pys.
Step 3: 15-cis-Phytoene <=> 15,9'-dicis-Phytofluene. Reaction R09653. No gene is listed for this step.
Step 4: 15,9'-dicis-Phytofluene <=> 9,15,9'-tricis-zeta-Carotene. Reaction R09654. No gene is listed for this step.
Step 5: 9,15,9'-tricis-zeta-Carotene <=> 9,9'-dicis-zeta-Carotene. Reaction R09655. No gene is listed for this step.
Step 6: 9,9'-dicis-zeta-Carotene <=> 7,9,9'-tricis-Neurosporene. Reaction R09656. No gene is listed for this step.
Step 7: 7,9,9'-tricis-Neurosporene <=> 7,9,7',9'-tetracis-Lycopene. Reaction R09658. No gene is listed for this step.
Step 8: 7,9,7',9'-tetracis-Lycopene <=> Lycopene. Reaction R07512. No gene is listed for this step.
Step 9: From the product of step 2: 15-cis-Phytoene <=> all-trans-Phytofluene. 15-cis-Phytoene + Acceptor <=> all-trans-Phytofluene + Reduced acceptor (R09692, EC 1.3.99.28, 1.3.99.29, 1.3.99.31). Catalysed by phytoene desaturase: Bd1724.
Step 10: all-trans-Phytofluene <=> all-trans-zeta-Carotene. all-trans-Phytofluene + Acceptor <=> all-trans-zeta-Carotene + Reduced acceptor (R04787, EC 1.3.99.28, 1.3.99.29, 1.3.99.31). Catalysed by phytoene desaturase: Bd1724.
Step 11: all-trans-zeta-Carotene <=> all-trans-Neurosporene. all-trans-zeta-Carotene + Reduced acceptor + Oxygen <=> all-trans-Neurosporene + 2 H2O + Acceptor (R04798, EC 1.3.99.26, 1.3.99.28, 1.3.99.31). Catalysed by phytoene desaturase: Bd1724.
Step 12: all-trans-Neurosporene <=> Lycopene. all-trans-Neurosporene + Reduced acceptor + Oxygen <=> Lycopene + Acceptor + 2 H2O (R04800, EC 1.3.99.26, 1.3.99.31). Catalysed by phytoene desaturase: Bd1724.

Reaction sequence 9:
Step 1: UDP <=> dUDP. Reaction R02018 (nrdE, nrdA, nrdB), as in step 7 of reaction sequence 4.
Step 2: dUDP <=> dUTP. Reaction R02331 (ndk), as in step 8 of reaction sequence 4.
Step 3: dUTP <=> dUMP. dUTP + H2O <=> dUMP + Diphosphate (R02100, EC 3.6.1.23). Catalysed by dUTP diphosphatase: dut (Bd1553).
Step 4: dUMP <=> dTMP. dUMP + 5,10-Methylenetetrahydrofolate <=> Dihydrofolate + dTMP (R02101, EC 2.1.1.45). Catalysed by thymidylate synthase: thyA (Bd3230).
Step 5: dTMP <=> dTDP. ATP + dTMP <=> ADP + dTDP (R02094, EC 2.7.4.9). Catalysed by dTMP kinase: tmk (Bd1040).
Step 6: dTDP <=> dTTP. ATP + dTDP <=> ADP + dTTP (R02093, EC 2.7.4.6). Catalysed by nucleoside-diphosphate kinase: ndk.

Reaction sequence 10:
Step 1: IMP <=> Xanthosine 5'-phosphate. IMP + NAD+ + H2O <=> Xanthosine 5'-phosphate + NADH + H+ (R01130, EC 1.1.1.205). Catalysed by IMP dehydrogenase: guaB (Bd1779), guaB (Bd2081).
Step 2: Xanthosine 5'-phosphate <=> GMP. ATP + Xanthosine 5'-phosphate + Ammonia <=> AMP + Diphosphate + GMP (R01230, EC 6.3.5.2). Catalysed by GMP synthase (glutamine-hydrolysing): guaA (Bd2080). Alternatively: ATP + Xanthosine 5'-phosphate + L-Glutamine + H2O <=> AMP + Diphosphate + GMP + L-Glutamate (R01231, EC 6.3.5.2). Catalysed by GMP synthase (glutamine-hydrolysing): guaA.
Step 3: GMP <=> GDP. ATP + GMP <=> ADP + GDP (R00332, EC 2.7.4.8). Catalysed by guanylate kinase: gmk (Bd1568).
Step 4: GDP <=> GTP. ATP + GDP <=> ADP + GTP (R00330, EC 2.7.4.6). Catalysed by nucleoside-diphosphate kinase: ndk.

Reaction sequence 11:
Step 1: UMP <=> UDP. ATP + UMP <=> ADP + UDP (R00158, EC 2.7.4.22). Catalysed by uridylate kinase: pyrH (Bd3783).
Step 2: UDP <=> UTP. ATP + UDP <=> ADP + UTP (R00156, EC 2.7.4.6). Catalysed by nucleoside-diphosphate kinase: ndk.
Step 3: UTP <=> CTP. ATP + UTP + Ammonia <=> ADP + Orthophosphate + CTP (R00571, EC 6.3.4.2). Catalysed by CTP synthase: pyrG (Bd0808). Alternatively: ATP + UTP + L-Glutamine + H2O <=> ADP + Orthophosphate + CTP + L-Glutamate (R00573, EC 6.3.4.2). Catalysed by CTP synthase: pyrG.
Step 4: CTP <=> CDP. ATP + CDP <=> ADP + CTP (R00570, EC 2.7.4.6). Catalysed by nucleoside-diphosphate kinase: ndk.

Reaction sequence 12:
Step 1: L-Aspartate <=> Iminoaspartate. L-Aspartate + Oxygen <=> Iminoaspartate + Hydrogen peroxide (R00481, EC 1.4.3.16). Catalysed by L-aspartate oxidase: nadB (Bd3127).
Step 2: Iminoaspartate <=> Quinolinate. Quinolinate + 2 H2O + Orthophosphate <=> Iminoaspartate + Glycerone phosphate (R04292, EC 2.5.1.72). Catalysed by quinolinate synthase: nadA (Bd3735).
Step 3: Quinolinate <=> Nicotinate D-ribonucleotide. Nicotinate D-ribonucleotide + Diphosphate + CO2 <=> Quinolinate + 5-Phospho-alpha-D-ribose 1-diphosphate (R03348, EC 2.4.2.19). Catalysed by nicotinate-nucleotide pyrophosphorylase (carboxylating): nadC (Bd2762).
Step 4: Nicotinate D-ribonucleotide <=> Deamino-NAD+. ATP + Nicotinate D-ribonucleotide <=> Diphosphate + Deamino-NAD+ (R03005, EC 2.7.7.18). Catalysed by nicotinate-nucleotide adenylyltransferase: Bd3846.
Step 5: Deamino-NAD+ <=> NAD+. ATP + Deamino-NAD+ + L-Glutamine + H2O <=> AMP + Diphosphate + NAD+ + L-Glutamate (R00257, EC 6.3.5.1). Catalysed by NAD+ synthase (glutamine-hydrolysing): nadE (Bd3836).

Reaction sequence 13:
Step 1: D-Fructose 6-phosphate + D-Glyceraldehyde 3-phosphate <=> D-Erythrose 4-phosphate + D-Xylulose 5-phosphate (R01067, EC 2.2.1.1). Catalysed by transketolase: unnamed protein product (Bd3475).
Step 2: D-Erythrose 4-phosphate + D-Fructose 6-phosphate <=> Sedoheptulose 7-phosphate + D-Glyceraldehyde 3-phosphate. Sedoheptulose 7-phosphate + D-Glyceraldehyde 3-phosphate <=> D-Erythrose 4-phosphate + D-Fructose 6-phosphate (R08575, EC 2.2.1.2). Catalysed by transaldolase: talC (Bd0049).
Step 3: Sedoheptulose 7-phosphate + D-Glyceraldehyde 3-phosphate <=> D-Ribose 5-phosphate + D-Xylulose 5-phosphate (R01641, EC 2.2.1.1). Catalysed by transketolase: unnamed protein product.
Step 4: D-Xylulose 5-phosphate <=> D-Ribulose 5-phosphate. D-Ribulose 5-phosphate <=> D-Xylulose 5-phosphate (R01529, EC 5.1.3.1). Catalysed by ribulose-phosphate 3-epimerase: Bd2756.
Step 5: D-Ribulose 5-phosphate <=> D-Ribose 5-phosphate. D-Ribose 5-phosphate <=> D-Ribulose 5-phosphate (R01056, EC 5.3.1.6). Catalysed by ribose 5-phosphate isomerase B: rpiB (Bd2009).

Reaction sequence 14:
Step 1: Pantothenate <=> D-4'-Phosphopantothenate. ATP + Pantothenate <=> ADP + D-4'-Phosphopantothenate (R03018, EC 2.7.1.33). Catalysed by type III pantothenate kinase: yacB (Bd3564).
Step 2: D-4'-Phosphopantothenate <=> (R)-4'-Phosphopantothenoyl-L-cysteine. CTP + D-4'-Phosphopantothenate + L-Cysteine <=> CMP + Diphosphate + (R)-4'-Phosphopantothenoyl-L-cysteine (R04231, EC 6.3.2.5). Catalysed by phosphopantothenoylcysteine decarboxylase / phosphopantothenate---cysteine ligase: dfp (Bd3562).
Step 3: (R)-4'-Phosphopantothenoyl-L-cysteine <=> Pantetheine 4'-phosphate. (R)-4'-Phosphopantothenoyl-L-cysteine <=> Pantetheine 4'-phosphate + CO2 (R03269, EC 4.1.1.36). Catalysed by phosphopantothenoylcysteine decarboxylase / phosphopantothenate---cysteine ligase: dfp.
Step 4: Pantetheine 4'-phosphate <=> Dephospho-CoA. ATP + Pantetheine 4'-phosphate <=> Diphosphate + Dephospho-CoA (R03035, EC 2.7.7.3). Catalysed by pantetheine-phosphate adenylyltransferase: ppaT (Bd0623).
Step 5: Dephospho-CoA <=> CoA. ATP + Dephospho-CoA <=> ADP + CoA (R00130, EC 2.7.1.24). Catalysed by dephospho-CoA kinase: coaE (Bd3147).

Reaction sequence 15:
Step 1: IMP <=> N6-(1,2-Dicarboxyethyl)-AMP. GTP + IMP + L-Aspartate <=> GDP + Orthophosphate + N6-(1,2-Dicarboxyethyl)-AMP (R01135, EC 6.3.4.4). Catalysed by adenylosuccinate synthase: purA (Bd1460).
Step 2: N6-(1,2-Dicarboxyethyl)-AMP <=> AMP. N6-(1,2-Dicarboxyethyl)-AMP <=> Fumarate + AMP (R01083, EC 4.3.2.2). Catalysed by adenylosuccinate lyase: purB (Bd1949).
Step 3: AMP <=> ADP. ATP + AMP <=> 2 ADP (R00127, EC 2.7.4.3). Catalysed by adenylate kinase: adk (Bd2954).
Step 4: ADP <=> ATP. ATP + NDP <=> ADP + Nucleoside triphosphate (R00331, EC 2.7.4.6). Catalysed by nucleoside-diphosphate kinase: ndk.

Reaction sequence 16:
Step 1: D-Ribulose 5-phosphate <=> D-Arabinose 5-phosphate. D-Arabinose 5-phosphate <=> D-Ribulose 5-phosphate (R01530, EC 5.3.1.13). Catalysed by arabinose-5-phosphate isomerase: kpsF (Bd0809).
Step 2: D-Arabinose 5-phosphate <=> 3-Deoxy-D-manno-octulosonate 8-phosphate. 3-Deoxy-D-manno-octulosonate 8-phosphate + Orthophosphate <=> Phosphoenolpyruvate + D-Arabinose 5-phosphate + H2O (R03254, EC 2.5.1.55). Catalysed by 2-dehydro-3-deoxyphosphooctonate aldolase (KDO 8-P synthase): Bd2255.
Step 3: 3-Deoxy-D-manno-octulosonate 8-phosphate <=> 3-Deoxy-D-manno-octulosonate. 3-Deoxy-D-manno-octulosonate 8-phosphate + H2O <=> 3-Deoxy-D-manno-octulosonate + Orthophosphate (R03350, EC 3.1.3.45). Catalysed by 3-deoxy-D-manno-octulosonate 8-phosphate phosphatase (KDO 8-P phosphatase): Bd0827.
Step 4: 3-Deoxy-D-manno-octulosonate <=> CMP-3-deoxy-D-manno-octulosonate. CTP + 3-Deoxy-D-manno-octulosonate <=> Diphosphate + CMP-3-deoxy-D-manno-octulosonate (R03351, EC 2.7.7.38). Catalysed by 3-deoxy-manno-octulosonate cytidylyltransferase (CMP-KDO synthetase): cks (Bd0807).

Reaction sequence 17 (genes listed for only part of it):
Step 1: L-Histidine <=> Urocanate. L-Histidine <=> Urocanate + Ammonia (R01168, EC 4.3.1.3). Catalysed by histidine ammonia-lyase: hutH (Bd2753).
Step 2: Urocanate <=> 4-Imidazolone-5-propanoate. 4-Imidazolone-5-propanoate <=> Urocanate + H2O (R02914, EC 4.2.1.49). Catalysed by urocanate hydratase: hutU (Bd2751).
Step 3: 4-Imidazolone-5-propanoate <=> N-Formimino-L-glutamate. 4-Imidazolone-5-propanoate + H2O <=> N-Formimino-L-glutamate (R02288, EC 3.5.2.7). Catalysed by imidazolonepropionase: hutI (Bd2721).
Step 4: N-Formimino-L-glutamate <=> N-Formyl-L-glutamate. Reaction R02286. No gene is listed for this step.
Step 5: N-Formyl-L-glutamate <=> L-Glutamate. Reaction R00525. No gene is listed for this step.
* Alternative to steps 4-5: N-Formimino-L-glutamate <=> L-Glutamate. N-Formimino-L-glutamate + H2O <=> L-Glutamate + Formamide (R02285, EC 3.5.3.8). Catalysed by formiminoglutamase: hutG (Bd1812).

Reaction sequence 18:
Step 1: Glycine + Lipoylprotein <=> [Protein]-S8-aminomethyldihydrolipoyllysine + CO2 (R03425, EC 1.4.4.2). Catalysed by glycine cleavage system P protein (glycine dehydrogenase): Bd0692.
Step 2: [Protein]-S8-aminomethyldihydrolipoyllysine + Tetrahydrofolate <=> Dihydrolipoylprotein + 5,10-Methylenetetrahydrofolate + Ammonia (R04125, EC 2.1.2.10). Catalysed by glycine cleavage system T protein (aminomethyltransferase): Bd0684.
Step 3: Dihydrolipoylprotein <=> Lipoylprotein. Dihydrolipoylprotein + NAD+ <=> Lipoylprotein + NADH + H+ (R03815, EC 1.8.1.4). Catalysed by dihydrolipoyl dehydrogenase: pdhD, lpdA.
Step 4: From the substrate of step 2: Glycine + Tetrahydrofolate <=> Ammonia + 5,10-Methylenetetrahydrofolate. Glycine + Tetrahydrofolate + NAD+ <=> 5,10-Methylenetetrahydrofolate + Ammonia + CO2 + NADH + H+ (R01221, EC 1.4.1.27). Catalysed by glycine cleavage system P protein (glycine dehydrogenase): Bd0692; dihydrolipoyl dehydrogenase: pdhD, lpdA; glycine cleavage system T protein (aminomethyltransferase): Bd0684; glycine cleavage system H protein: gcvH (Bd0266), Bd0683.

Reaction sequence 19:
Step 1: UDP-N-acetyl-alpha-D-glucosamine <=> UDP-2-acetamido-2,6-dideoxy-beta-L-arabino-hexos-4-ulose. UDP-N-acetyl-alpha-D-glucosamine <=> UDP-2-acetamido-2,6-dideoxy-beta-L-arabino-hexos-4-ulose + H2O (R09697, EC 4.2.1.115). Catalysed by UDP-N-acetylglucosamine 4,6-dehydratase: capE (Bd1693).
Step 2: UDP-2-acetamido-2,6-dideoxy-beta-L-arabino-hexos-4-ulose <=> UDP-2-acetamido-2,6-dideoxy-beta-L-lyxo-4-hexulose (R12553, EC 1.1.1.367). Catalysed by UDP-2-acetamido-2,6-beta-L-arabino-hexul-4-ose reductase: capF (Bd1694).
Step 3: UDP-2-acetamido-2,6-dideoxy-beta-L-lyxo-4-hexulose <=> UDP-2-acetamido-2,6-dideoxy-beta-L-talose. UDP-2-acetamido-2,6-dideoxy-beta-L-lyxo-4-hexulose + NADPH + H+ <=> UDP-2-acetamido-2,6-dideoxy-beta-L-talose + NADP+ (R12552, EC 1.1.1.367). Catalysed by UDP-2-acetamido-2,6-beta-L-arabino-hexul-4-ose reductase: capF.
Step 4: UDP-2-acetamido-2,6-dideoxy-beta-L-talose <=> UDP-N-acetyl-beta-L-fucosamine (R10676, EC 5.1.3.28). Catalysed by UDP-N-acetyl-L-fucosamine synthase: capG (Bd1695).

Reaction sequence 20:
Step 1: L-Lysine <=> N6-Hydroxy-L-lysine. L-Lysine + Oxygen + NADPH + H+ <=> N6-Hydroxy-L-lysine + NADP+ + H2O (R00448, EC 1.14.13.59). Catalysed by lysine N6-hydroxylase: Bd1573.
Step 2: N6-Hydroxy-L-lysine <=> N6-Acetyl-N6-hydroxy-L-lysine. Acetyl-CoA + N6-Hydroxy-L-lysine <=> CoA + N6-Acetyl-N6-hydroxy-L-lysine (R03168, EC 2.3.1.102). Catalysed by acetyl CoA:N6-hydroxylysine acetyl transferase: iucB (Bd1575).
Step 3: N6-Acetyl-N6-hydroxy-L-lysine + Citrate <=> N2-Citryl-N6-acetyl-N6-hydroxy-L-lysine. Citrate + N6-Acetyl-N6-hydroxy-L-lysine + ATP <=> N2-Citryl-N6-acetyl-N6-hydroxy-L-lysine + AMP + Diphosphate (R10090, EC 6.3.2.38). Catalysed by N2-citryl-N6-acetyl-N6-hydroxylysine synthase: iucA (Bd1576).

The pathway described above: Metabolic pathways - Bdellovibrio bacteriovorus HD100
KEGG pathway bba01100
Class: Pathway map
